1311.983 (emmamglass/Bacterial_Pathogens_GENRE_Database): Sphingolipid metabolism
Organism: Streptococcus agalactiae
3 reactions and 3 genes.
The model file names no subsystems; reactions are grouped by the subsystem or pathway that their identifiers have in BiGG, VMH, KEGG or MetaCyc, so a group may be only a fragment of its pathway.
The model names genes by KEGG entries, such as lfs:HFV01_11640. These are probably homologs, not this organism's own genes.

reaction | equation | compartment | EC | gene rule | PMID
rxn31436_c: Sphinganine Nadp 3 Oxidoreductase | Sphinganine + NADP ⇌ 3-Dehydrosphinganine + NADPH + H+ | cytosol | 1.1.1.102 | lfs:HFV01_11640 | -
rxn06798_c: Sulfatide sulfohydrolase | Sulfatide + H2O ⇌ Cerebroside + Sulfate + H+ | cytosol | 3.1.6.1, 3.1.6.8 | vir:X953_15095 | -
rxn15443_c: Acylneuraminyl hydrolase | Cerebroside + 5-acetamido-3,5-dideoxy-D-glycero-beta-D-galacto-non-2-ulopyranosonate ⇌ GM4 + H2O | cytosol | 3.2.1.18 | sagt:GBSCOH1_1727 | -